28188.26 (emmamglass/PATHGENN): Riboflavin metabolism
Organism: Capnocytophaga canimorsus
11 reactions and 9 genes.
The model file names no subsystems; reactions are grouped by the subsystem or pathway that their identifiers have in BiGG, VMH, KEGG or MetaCyc, so a group may be only a fragment of its pathway.
Gene identifiers with a prefix, such as jeh:EJN90_01510, appear to be sequence matches in KEGG and can belong to other species.

- 5-Amino-6--5-phosphoribitylaminouracil + H2O → 4--1-D-Ribitylamino-5-aminouracil + Phosphate in the cytosol. 5-amino-6-(5-phosphoribitylamino)uracil phosphatase (EC 3.1.3.-, 3.1.3.104), encoded by jeh:EJN90_01510 or bby:CY96_14800.
- 4--1-D-Ribitylamino-5-aminouracil + 3-4-dihydroxy-2-butanone4-phosphate → 2 H2O + Phosphate + H+ + 6-7-Dimethyl-8--1-D-ribityllumazine in the cytosol. 5-amino-6-(D-ribitylamino)uracil butanedionetransferase (EC 2.5.1.78), encoded by ccm:Ccan_09940.
- 2 6-7-Dimethyl-8--1-D-ribityllumazine + H+ → Riboflavin + 4--1-D-Ribitylamino-5-aminouracil in the cytosol. 6,7-Dimethyl-8-(1-D-ribityl)lumazine:6,7-dimethyl-8-(1-D-ribityl) (EC 2.5.1.9), encoded by ccm:Ccan_02050.
- ATP + Riboflavin ⇌ ADP + FMN in the cytosol. ATP:riboflavin 5'-phosphotransferase (EC 2.7.1.26), encoded by ccm:Ccan_14090 or sbr:SY1_23010.
- FMN + H2O → Riboflavin + Phosphate + H+ in the cytosol. Fmn Hydrolase (EC 3.1.3.-, 3.1.3.102, 3.1.3.2), encoded by jeh:EJN90_01510.
- ATP + FMN → FAD + PPi in the cytosol. ATP:FMN adenylyltransferase (EC 2.7.7.2), encoded by ccm:Ccan_14090 or sbr:SY1_23010.
- 3 H2O + GTP → Formate + 2,5-Diamino-6-(5'-phosphoribosylamino)-4-pyrimidineone + PPi + 3 H+ in the cytosol. GTP 7,8-8,9-dihydrolase (diphosphate-forming) (EC 3.5.4.25), encoded by arn:CGK93_10245 or ccm:Ccan_06160.
- H2O + H+ + 2,5-Diamino-6-(5'-phosphoribosylamino)-4-pyrimidineone → 5-Amino-6--5-phosphoribosylaminouracil + NH3 in the cytosol. 2,5-Diamino-6-hydroxy-4-(5-phosphoribosylamino)-pyrimidine 2-aminohydrolase (EC 3.5.4.26), encoded by ccm:Ccan_16010.
- NADP + 5-Amino-6--5-phosphoribitylaminouracil ⇌ NADPH + H+ + 5-Amino-6--5-phosphoribosylaminouracil in the cytosol. 5-Amino-6-(5-Phosphoribitylamino)Uracil:Nadp+ 1'-Oxidoreductase (EC 1.1.1.193), encoded by ccm:Ccan_16010.
- D-Ribulose5-phosphate → 3-4-dihydroxy-2-butanone4-phosphate + Formate + H+ in the cytosol. 3,4-Dihydroxy-2-butanone 4-phosphate synthase (EC 4.1.99.12), encoded by ccm:Ccan_06160.
- O2 + 2 Quinol → 2 Chinone + 2 H2O in the cytosol. Hydroquinone:oxygen oxidoreductase (EC 1.14.18.1), no gene assigned.